nanno_CCMP537_no_underscores (svooss/iSO1949_N_oceanica-GEM): TCA cycle;Carbon fixation;CO2 fixation
Organism: an organism or community that the file does not name
3 reactions and 2 genes.

- H+ + NADH + Oxaloacetate ⇌ L-Malate + NAD+ in the H. malate dehydrogenase, chloroplast (EC 1.1.1.299, 1.1.1.37), encoded by evm.model.NODE_19565_length_3302_cov_47.108723.3.
- H+ + NADH + Oxaloacetate ⇌ L-Malate + NAD+ in the mitochondrion. malate dehydrogenase, mitochondrial (EC 1.1.1.299, 1.1.1.37), encoded by evm.model.NODE_13541_length_57368_cov_30.726921.13.
- H+ + NADH + Oxaloacetate ⇌ L-Malate + NAD+ in the peroxisome. malate dehydrogenase (NAD), encoded by evm.model.NODE_19565_length_3302_cov_47.108723.3.